Oxford Tomato Core Model (nadinetoepfer/mmon-gcm): tetrahydrofolate biosynthesis I
Organism: an organism or community that the file does not name
3 reactions.

reaction | equation | compartment | EC | gene rule | PMID
DIHYDROFOLATEREDUCT_RXN_m: DIHYDROFOLATEREDUCT-RXN:Dihydrofolate reductase | NADPH + H+ + Dihydrofolate => Tetrahydrofolate + NADP | mitochondrion | 1.5.1.3 | - | -
GART_RXN_p: GART-RXN:Phosphoribosylglycinamide formyltransferase | 10-FORMYL-THF + 0.58 5-PHOSPHO-RIBOSYL-GLYCINEAMIDE + 0.42 5-PHOSPHO-RIBOSYL-GLYCINEAMIDE => 5-P-RIBOSYL-N-FORMYLGLYCINEAMIDE + Tetrahydrofolate + 0.58 H+ | plastid | 2.1.2.2 | - | -
METHENYLTHFCYCLOHYDRO_RXN_c: METHENYLTHFCYCLOHYDRO-RXN:Methenyltetrahydrofolate cyclohydrolase | H2O + 5-10-METHENYL-THF => 10-FORMYL-THF + H+ | cytoplasm | 3.5.4.9 | - | -